# Cardiolipin Biosynthesis CL(a-13:0/a-17:0/i-20:0/i-17:0)[rac] (SMP0594851)

Organism: Rattus norvegicus
Category: Metabolite Pathway / Metabolic
Propagated by homology from SMP0366510

## Summary
Cardiolipin (CL) is an important component of the inner mitochondrial membrane where it constitutes about 20% of the total lipid composition. It is essential for the optimal function of numerous enzymes that are involved in mitochondrial energy metabolism (Wikipedia). Cardiolipin biosynthesis occurs mainly in the mitochondria, but there also exists an alternative synthesis route for CDP-diacylglycerol that takes place in the endoplasmic reticulum. This second route may supplement this pathway. All membrane-localized enzymes are coloured dark green in the image. First, dihydroxyacetone phosphate (or glycerone phosphate) from glycolysis is used by the cytosolic enzyme glycerol-3-phosphate dehydrogenase [NAD(+)] to synthesize sn-glycerol 3-phosphate. Second, the mitochondrial outer membrane enzyme glycerol-3-phosphate acyltransferase esterifies an acyl-group to the sn-1 position of sn-glycerol 3-phosphate to form 1-acyl-sn-glycerol 3-phosphate (lysophosphatidic acid or LPA). Third, the enzyme 1-acyl-sn-glycerol-3-phosphate acyltransferase converts LPA into phosphatidic acid (PA or 1,2-diacyl-sn-glycerol 3-phosphate) by esterifying an acyl-group to the sn-2 position of the glycerol backbone. PA is then transferred to the inner mitochondrial membrane to continue cardiolipin synthesis. Fourth, magnesium-dependent phosphatidate cytidylyltransferase catalyzes the conversion of PA into CDP-diacylglycerol. Fifth, CDP-diacylglycerol--glycerol-3-phosphate 3-phosphatidyltransferase synthesizes phosphatidylglycerophosphate (PGP). Sixth, phosphatidylglycerophosphatase and protein-tyrosine phosphatase dephosphorylates PGP to form phosphatidylglycerol (PG). Last, cardiolipin synthase catalyzes the synthesis of cardiolipin by transferring a phosphatidyl group from a second CDP-diacylglycerol to PG. It requires a divalent metal cation cofactor.

## References
PMID 15057822, PMID 22673903, PMID 15489334, PMID 15632090